Terpenoid backbone biosynthesis in Ligilactobacillus aviarius
Subsystem of Lactobacillus aviarius strain UMNLAv98 (Tjmoutinho/Lactobacillus), a genome-scale metabolic model of Ligilactobacillus aviarius. It holds 9 reactions and 8 genes.
The model file names no subsystems; reactions are grouped by the subsystem or pathway that their identifiers have in BiGG, VMH, KEGG or MetaCyc, so a group may be only a fragment of its pathway.

- ATP + Mevalonic acid <=> ADP + H+ + 5-phosphomevalonate in the cytosol. ATP:(R)-mevalonate 5-phosphotransferase (EC 2.7.1.36), encoded by 1606__SBML_DOT?SBML_DOT__peg_._1466 or 1606__SBML_DOT?SBML_DOT__peg_._952.
- ATP + H+ + 5-phosphomevalonate <=> ADP + 5-diphosphomevalonate in the cytosol. ATP:(R)-5-phosphomevalonate phosphotransferase (EC 2.7.4.2), encoded by 1606__SBML_DOT?SBML_DOT__peg_._1464.
- ATP + 5-diphosphomevalonate => ADP + Phosphate + CO2 + Isopentenyldiphosphate in the cytosol. ATP:(R)-5-diphosphomevalonate carboxy-lyase (adding ATP; isopentenyl-diphosphate-forming) (EC 4.1.1.33), encoded by 1606__SBML_DOT?SBML_DOT__peg_._1465.
- Isopentenyldiphosphate <=> DMAPP in the cytosol. Isopentenyl-diphosphate delta3-delta2-isomerase (EC 5.3.3.2), encoded by 1606__SBML_DOT?SBML_DOT__peg_._1463.
- Isopentenyldiphosphate + DMAPP => PPi + H+ + Geranyldiphosphate in the cytosol. Dimethylallyl-diphosphate:isopentenyl-diphosphate (EC 2.5.1.1), encoded by 1606__SBML_DOT?SBML_DOT__peg_._1438.
- Isopentenyldiphosphate + Geranyldiphosphate => PPi + H+ + Farnesyldiphosphate in the cytosol. Geranyl-diphosphate:isopentenyl-diphosphate geranyltrans-transferase (EC 2.5.1.10), encoded by 1606__SBML_DOT?SBML_DOT__peg_._1438 or 1606__SBML_DOT?SBML_DOT__peg_._1438.
- 8 Isopentenyldiphosphate + Farnesyldiphosphate <=> 8 PPi + 8 H+ + Bactoprenyl diphosphate in the cytosol. Undecaprenyl diphosphate synthase (EC 2.5.1.31), encoded by 1606__SBML_DOT?SBML_DOT__peg_._555.
- 3 Isopentenyldiphosphate + Farnesyldiphosphate => 3 PPi + 3 H+ + all-trans-Hexaprenyl diphosphate in the cytosol. (2E,6E)-farnesyl-diphosphate:isopentenyl-diphosphate farnesyltranstransferase (adding 3 isopentenyl units) (EC 2.5.1.83), no gene assigned.
- 2 NAD + CoA + Mevalonic acid <=> 2 NADH + 2 H+ + HMG-CoA in the cytosol. (R)-Mevalonate:NAD+ oxidoreductase (CoA-acetylating) (EC 1.1.1.88), encoded by 1606__SBML_DOT?SBML_DOT__peg_._351.

Genes: 1606__SBML_DOT?SBML_DOT__peg_._1463, 1606__SBML_DOT?SBML_DOT__peg_._1465, 1606__SBML_DOT?SBML_DOT__peg_._1466, 1606__SBML_DOT?SBML_DOT__peg_._952, 1606__SBML_DOT?SBML_DOT__peg_._351, 1606__SBML_DOT?SBML_DOT__peg_._1438, 1606__SBML_DOT?SBML_DOT__peg_._1464, 1606__SBML_DOT?SBML_DOT__peg_._555